Organism: Homo sapiens
Category: Metabolic

## Summary
A triglyceride (TG, triacylglycerol, TAG, or triacylglyceride) is an ester derived from glycerol and three fatty acids. Triglycerides are the main constituents of body fat in humans and other animals, as well as vegetable fat. They are also present in the blood to enable the bidirectional transference of adipose fat and blood glucose from the liver, and are a major component of human skin oils. (Wikipedia) De novo biosynthesis of triglycerides is also known as the phosphatidic acid pathway, and it is mainly associated with the liver and adipose tissue. All membrane-localized enzymes are coloured dark green in the image. First, dihydroxyacetone phosphate (or glycerone phosphate) from glycolysis is used by the cytosolic enzyme glycerol-3-phosphate dehydrogenase [NAD(+)] to synthesize sn-glycerol 3-phosphate. Second, the mitochondrial outer membrane enzyme glycerol-3-phosphate acyltransferase esterifies an acyl-group to the sn-1 position of sn-glycerol 3-phosphate to form 1-acyl-sn-glycerol 3-phosphate (lysophosphatidic acid or LPA). The next three steps are localized to the endoplasmic reticulum membrane. The enzyme 1-acyl-sn-glycerol-3-phosphate acyltransferase converts LPA into phosphatidic acid (1,2-diacyl-sn-glycerol 3-phosphate) by esterifying an acyl-group to the sn-2 position of the glycerol backbone. Next, magnesium-dependent phosphatidate phosphatase catalyzes the conversion of phosphatidic acid into diacylglycerol. Last, the enzyme diacylglycerol O-acyltransferase synthesizes triacylglycerol from diacylglycerol and a fatty acyl-CoA.

## Proteins
Glycerol-3-phosphate acyltransferase 1, mitochondrial (GPAM, Q9HCL2); Glycerol-3-phosphate dehydrogenase [NAD(+)], cytoplasmic (GPD1, P21695); 1-acyl-sn-glycerol-3-phosphate acyltransferase alpha (AGPAT1, Q99943); Diacylglycerol O-acyltransferase 1 (DGAT1, O75907); Phosphatidate phosphatase LPIN1 (LPIN1, Q14693)

## Metabolites
Arachidonyl-CoA; Coenzyme A; DG(15:0/20:4(5Z,8Z,11Z,14Z)/0:0); Dihomo-gamma-Linolenoyl-CoA; Dihydroxyacetone phosphate; Glycerol 3-phosphate; Hydrogen Ion; LPA(15:0/0:0); NAD; NADH; PA(15:0/20:4(5Z,8Z,11Z,14Z)); Pentadecanoyl-CoA; Phosphate; TG(15:0/20:4(5Z,8Z,11Z,14Z)/20:3(8Z,11Z,14Z)); Water

## Reactions
1. NADH + Dihydroxyacetone phosphate + Hydrogen Ion => NAD + Glycerol 3-phosphate; catalysed by Glycerol-3-phosphate dehydrogenase [NAD(+)], cytoplasmic (GPD1)
2. Pentadecanoyl-CoA + Glycerol 3-phosphate => Coenzyme A + LPA(15:0/0:0); catalysed by Glycerol-3-phosphate acyltransferase 1, mitochondrial (GPAM)
3. Arachidonyl-CoA + LPA(15:0/0:0) => Coenzyme A + PA(15:0/20:4(5Z,8Z,11Z,14Z)); catalysed by 1-acyl-sn-glycerol-3-phosphate acyltransferase alpha (AGPAT1)
4. Water + PA(15:0/20:4(5Z,8Z,11Z,14Z)) => DG(15:0/20:4(5Z,8Z,11Z,14Z)/0:0) + Phosphate; catalysed by Phosphatidate phosphatase LPIN1 (LPIN1)
5. DG(15:0/20:4(5Z,8Z,11Z,14Z)/0:0) + Dihomo-gamma-Linolenoyl-CoA => Coenzyme A + TG(15:0/20:4(5Z,8Z,11Z,14Z)/20:3(8Z,11Z,14Z)); catalysed by Diacylglycerol O-acyltransferase 1 (DGAT1)

## Linked pathways
Glycolysis via Dihydroxyacetone phosphate

## References
PMID 18238778, PMID 21873652, PMID 16214399, PMID 8944226, PMID 24549054, PMID 7772607, PMID 14702039, PMID 17974005

Pathway: De Novo Triacylglycerol Biosynthesis TG(15:0/20:4(5Z,8Z,11Z,14Z)/20:3(8Z,11Z,14Z)) (SMP0032706, PW033606)